AGORA2 Helicobacter pylori GAM260ASi: Reactions with no subsystem
Organism: Helicobacter pylori GAM260ASi
1 reaction.

- 0.0030965 10-Formyltetrahydrofolate + 0.0030965 2-Demethylmenaquinone 8 + 0.0030965 5-Methyltetrahydrofolate + 0.0030965 acyl carrier protein + 0.025011 Peptidoglycan polymer (n subunits) + 0.0030965 Adenosylcobalamin + 0.42793 L-alanine + 0.0030965 S-Adenosyl-L-methionine + 0.2467 L-arginine + 0.20083 L-asparagine + 0.20083 L-aspartate + 40.1102 ATP + 0.0030965 calcium(2+) + 0.0030965 Chloride + 0.010648 cardiolipin (tetraoctadecanoyl, n-C18:0) + 0.010648 cardiolipin (14-methyl-hexadecanoyl, anteiso-C17) + 0.010648 cardiolipin (15-methyl-hexadecanoyl, iso-C17) + 0.0030965 CoA + 0.0030965 Co2+ + 0.025011 core oligosaccharide lipid A + 0.084104 CTP + 0.0030965 Cu2+ + 0.076147 L-cysteine + 0.019451 dATP + 0.012594 dCTP + 0.012594 dGTP + DNA replication + 0.02504 dTDP-L-rhamnose + 0.019451 dTTP + 0.0030965 FAD + 0.0030965 Fe2+ + 0.0030965 Fe3+ + 0.21909 L-glutamine + 0.21909 L-glutamate + 0.50987 Glycine + 0.0030965 Reduced glutathione + 0.13541 GTP + 35.5403 H2O + 0.079264 L-histidine + 0.2418 L-isoleucine + 0.0030965 potassium + 0.02504 KDO(2)-lipid IV(A) with laurate + 0.37539 L-leucine + 0.28544 L-lysine + 0.1278 L-methionine + 0.0030965 magnesium + 0.0030965 Mn2+ + 0.0030965 Menaquinone 8 + 0.0030965 NAD+ + 0.0030965 NADP+ + 0.010648 phosphatidylethanolamine (dioctadecanoyl, n-C18:0) + 0.010648 Phosphatidylethanolamine (14-methyl-hexadecanoyl, anteiso-C17) + 0.010648 Phosphatidylethanolamine (15-methyl-hexadecanoyl, iso-C17) + 0.010648 Phosphatidylglycerol (dioctadecanoyl, n-C18:0) + 0.010648 Phosphatidylglycerol (14-methyl-hexadecanoyl, anteiso-C17) + 0.010648 Phosphatidylglycerol (15-methyl-hexadecanoyl, iso-C17) + 0.15452 L-phenylalanine + 0.0030965 Protoheme + 0.18435 L-proline + Protein biosynthesis + 0.0030965 Putrescine + 0.0030965 Pyridoxal 5-phosphate + 0.0030965 Ubiquinone-8 + 0.0030965 Riboflavin + RNA transcription + 0.17946 L-serine + 0.0030965 Siroheme + 0.0030965 sulfate + 0.0030965 Spermidine + 0.0030965 5,6,7,8-Tetrahydrofolate + 0.0030965 Thiamine diphosphate + 0.21107 L-threonine + 0.047202 L-tryptophan + 0.12068 L-tyrosine + 0.025011 Undecaprenyl diphosphate + 0.090832 UTP + 0.35223 L-valine + 0.0030965 Zinc -> 0.025011 Peptidoglycan polymer (n-1 subunits) + 40 ADP + 0.0030965 apoprotein + Produced biomass + 0.0030965 Cobinamide + 0.0030965 5,6-Dimethylbenzimidazole + 40 H+ + 39.9969 phosphate + 0.48461 Diphosphate in the cytoplasm. bio1, no gene assigned.